One subsystem of Jol_et_al2012_Yeast_network_EFM_NET_analysis_with_xylose (HaoLuoChalmers/efm), a genome-scale metabolic model of an organism or community that the file does not name: 5 reactions.
The model file names no subsystems; reactions are grouped by the subsystem or pathway that their identifiers have in BiGG, VMH, KEGG or MetaCyc, so a group may be only a fragment of its pathway.

- accoa + hom-L → achms + coa in the cytoplasm. Homoserine O trans acetylase (EC 2.3.1.31), no gene assigned.
- achms + h2s ⇌ ac + hcys-L + h in the cytoplasm. O acetylhomoserine  thiol  lyase (EC 2.5.1.49), no gene assigned.
- hcys-L + ser-L ⇌ cyst-L + h2o in the cytoplasm. Cystathionine beta synthase (EC 4.2.1.22), no gene assigned.
- cyst-L + h2o ⇌ 2obut + cys-L + nh4 in the cytoplasm. Cystathionine g lyase (EC 4.4.1.1), no gene assigned.
- 5mthf + hcys-L ⇌ met-L + thf in the cytoplasm. Methionine synthase (EC 2.1.1.13), no gene assigned.

Subsystem: Methionine Metabolism